Escherichia_coli_iCH360_wo_exchange (marco-corrao/metabolic_modelling): Pyruvate metabolism
Organism: Escherichia coli
6 reactions and 15 genes.
The model file names no subsystems; reactions are grouped by the subsystem or pathway that their identifiers have in BiGG, VMH, KEGG or MetaCyc, so a group may be only a fragment of its pathway.

1. Acetate kinase, EC 2.7.2.15, 2.7.2.1
   Acetate + ATP <-> Acetyl phosphate + ADP  (cytosol)
   Genes: ackA [b2296] or purT [b1849] or tdcD [b3115]
   Rhea 11354, 11355; KEGG R00315; MetaNetX MNXR95269

2. Phosphotransacetylase, EC 2.3.1.8
   Acetyl-CoA + Phosphate <-> Acetyl phosphate + CoA  (cytosol)
   Genes: pta [b2297] or eutD [b2458]
   Rhea 19521, 19523; KEGG R00230; MetaNetX MNXR103319

3. Alcohol dehydrogenase (ethanol), EC 1.1.1.71, 1.1.1.1
   Ethanol + NAD+ <-> Acetaldehyde + H+ + NADH  (cytosol)
   Genes: adhE [b1241] or adhP [b1478]
   Rhea 25292, 25290; KEGG R00754; MetaNetX MNXR95725

4. Acetaldehyde dehydrogenase (acetylating), EC 1.2.1.10
   Acetaldehyde + CoA + NAD+ <-> Acetyl-CoA + H+ + NADH  (cytosol)
   Genes: mhpF [b0351] or adhE [b1241]
   Rhea 23290, 23291; KEGG R00228; MetaNetX MNXR95210

5. D-lactate dehydrogenase, EC 1.1.1.28
   D-Lactate + NAD+ <-> H+ + NADH + Pyruvate  (cytosol)
   Genes: ldhA [b1380]
   Rhea 16370, 16371; KEGG R00704; MetaNetX MNXR101037

6. Pyruvate formate lyase, EC 2.3.1.54
   CoA + Pyruvate -> Acetyl-CoA + Formate  (cytosol)
   Genes: (pflA [b0902] and pflB [b0903]) or (pflA [b0902] and tdcE [b3114]) or (pflD [b3951] and pflC [b3952]) or (pflA [b0902] and pflB [b0903] and grcA [b2579])
   Rhea 11847, 11845; KEGG R00212; MetaNetX MNXR102514

Genes: mhpF, adhE, pflA, pflB, tdcE, pflD, pflC, grcA, pta, eutD, ackA, purT, tdcD, adhP, ldhA